Pathway: Biosynthesis of unsaturated fatty acids - Proteus mirabilis CYPV1
KEGG pathway pvl01040
Organism: Proteus mirabilis CYPV1 (Prokaryotes > Bacteria > Enterobacteria > Proteus)
The steps and any description are KEGG's general ones. This genome's genes are matched to them by orthology.
Only part of this genome's gene assignments is listed here.
Class: Metabolism > Lipid metabolism

Reactions
- Palmitoyl-CoA => Hexadecanoic acid. Palmitoyl-CoA + H2O <=> CoA + Hexadecanoic acid (R01274, EC 3.1.2.2, 3.1.2.-). Catalysed by acyl-CoA thioesterase I: AOB99_12770.
